One subsystem of Lactobacillus plantarum strain FlyG20.1.4 (Tjmoutinho/Lactobacillus), a genome-scale metabolic model of Lactiplantibacillus plantarum: 3 reactions and 5 genes.
The model file names no subsystems; reactions are grouped by the subsystem or pathway that their identifiers have in BiGG, VMH, KEGG or MetaCyc, so a group may be only a fragment of its pathway.

- NAD + 4-Hydroxy-5-phenyltetrahydro-1,3-oxazin-2-one <-> NADH + H+ + 5-Phenyl-1,3-oxazinane-2,4-dione in the cytosol. 4-hydroxy-5-phenyltetrahydro-1,3-oxazin-2-one:NAD+ oxidoreductase (EC 1.1.1.1), encoded by 1590_._608_._peg_._1971 or 1590_._608_._peg_._2227 or 1590_._608_._peg_._2947 or 1590_._608_._peg_._381 or 1590_._608_._peg_._759.
- NADH + H+ + Aldophosphamide <-> NAD + Alcophosphamide in the cytosol. alcophosphamide:NAD+ oxidoreductase (EC 1.1.1.1), encoded by 1590_._608_._peg_._1971 or 1590_._608_._peg_._2227 or 1590_._608_._peg_._2947 or 1590_._608_._peg_._381 or 1590_._608_._peg_._759.
- NAD + 2-Phenyl-1,3-propanediol monocarbamate <-> NADH + H+ + 3-Carbamoyl-2-phenylpropionaldehyde in the cytosol. 2-phenyl-1,3-propanediol monocarbamate:NAD+ oxidoreductase (EC 1.1.1.1), encoded by 1590_._608_._peg_._1971 or 1590_._608_._peg_._2227 or 1590_._608_._peg_._2947 or 1590_._608_._peg_._381 or 1590_._608_._peg_._759.

Subsystem: Drug metabolism - cytochrome P450